One subsystem of blankName (saracardoso/Metabolic_Models), a genome-scale metabolic model of Homo sapiens: 120 reactions and 134 genes.

reaction | equation | compartment | EC | gene rule | PMID
MAR00738 | H+ + palmitoyl-CoA + serine -> 3-dehydrosphinganine + CO2 + CoA | cytosol | 2.3.1.50 | SPTLC1 and SPTLC2 and SPTLC3 | 17023427, 9363775, 17331073, 11242114, 10722674, 12704216, 1317856
MAR00741 | 3-dehydrosphinganine + H+ + NADPH -> NADP+ + sphinganine | cytosol | 1.1.1.102 | KDSR | 15328338, 1317856
MAR00744 | ATP + sphinganine -> ADP + H+ + sphinganine-1-phosphate | cytosol | 2.7.1.91 | SPHK2 or DBP or SPHK1 | 10947957, 10751414, 10802064, 11410609, 2061324 Closed in the default model.
MAR00746 | H2O + sphinganine-1-phosphate -> Pi + sphinganine | cytosol | 3.1.3.4 | PLPP1 or LPIN2 or LPIN3 or LPIN1 or PLPP2 or PLPP3 | 12411432, 12815058, 7575445 Closed in the default model.
MAR00750 | sphinganine + acyl-CoA pool -> CoA + dihydroceramide pool + H+ | cytosol | 2.3.1.24 | CERS4 or CERS5 or CERS2 or CERS3 or CERS6 or CERS1 | 16793762, 16100120, 18165233, 1317856, 9655376 Closed in the default model.
MAR00753 | dihydroceramide pool + H2O <-> sphinganine + fatty acid pool | cytosol | 3.5.1.23 | ACER3 or ASAH1 or ACER1 or ACER2 or ASAH2 | 12133002, 4475632, 5810070
MAR00754 | dihydroceramide pool + H+ + NADPH + O2 -> ceramide pool + 2 H2O + NADP+ | cytosol | 1.14.-.- | DEGS1 or DEGS2 | 11937514, 9188692, 16137923, 9312549, 9677340, 8449895, 10880336, 10722759, 11937514, 8449895, 11937514, 10722759, 11937514, 8449895, 10880336, 10722759, 10880336 Closed in the default model.
MAR00736 | ceramide pool + PC-LD pool -> 1,2-diacylglycerol-LD-PC pool + SM pool | cytosol | 2.7.8.27 | SGMS2 or SGMS1 | 17449912, 14685263, 19233134, 4339164, 4817756, 17982138
MAR00795 | H2O + SM pool -> ceramide pool + H+ + phosphocholine | cytosol | 3.1.4.12 | SMPD3 or SMPD2 or SMPD4 or SMPD1 or ENPP7 | 10823942, 12885774, 37279 Closed in the default model.
MAR00758 | ceramide pool + CoA + H+ -> sphingosine + acyl-CoA pool | cytosol | 2.3.1.24 | CERS4 or CERS5 or CERS2 or CERS3 or CERS6 or CERS1 | 17713573, 1317856, 9655376
MAR00773 | ATP + sphingosine -> ADP + H+ + sphingosine-1-phosphate | cytosol | 2.7.1.91 | SPHK2 or DBP or SPHK1 | 10947957, 10751414, 10802064, 11410609, 2061324 Closed in the default model.
MAR00775 | H2O + sphingosine-1-phosphate -> Pi + sphingosine | cytosol | 3.1.3.4 | PLPP1 or LPIN2 or LPIN3 or LPIN1 or PLPP2 or PLPP3 | 9705349 Closed in the default model.
MAR00779 | sphingosine-1-phosphate -> ethanolamine-phosphate + hexadecenal | cytosol | 4.1.2.27 | SGPL1 | 18558101, 11018465, 2061324, 5432798
MAR00748 | ethanolamine-phosphate + hexadecanal -> sphinganine-1-phosphate | cytosol | 4.1.2.27 | SGPL1 | 8558101, 11018465, 2061324, 5432798
MAR00781 | H+ + hexadecenal + NADPH -> hexadecanal + NADP+ | cytosol | 1.3.1.27 | - | -
MAR00760 | ATP + ceramide pool -> ADP + ceramide-1P pool + H+ | cytosol | 2.7.1.138 | CERK | 11956206
MAR00767 | ceramide-1P pool + H2O -> ceramide pool + Pi | cytosol | 3.1.3.4 | PLPP1 or LPIN2 or PLPPR2 or PLPPR4 or PLPPR3 or LPIN3 or LPIN1 or PLPP2 or PLPP5 or PLPP3 or PLPP4 | 8403799 Closed in the default model.
MAR00761 | ceramide pool + UDP-glucose -> glucosylceramide pool + H+ + UDP | cytosol | 2.4.1.80 | UGCG | 10856719
MAR00762 | glucosylceramide pool + H2O -> ceramide pool + glucose | cytosol | 3.2.1.45 | GBA2 or GBA1 or GBA3 | 12133002, 4475632, 5810070
Ceramide Diffusion | ceramide pool [extracellular] <-> ceramide pool [cytosol] | several | - | - | -
MAR08245 | H2O + SM pool -> sphingosylphosphorylcholine + fatty acid pool | cytosol | - | - | - Closed in the default model.
MAR08246 | H2O + sphingosylphosphorylcholine -> H+ + phosphocholine + sphingosine | cytosol | 3.1.4.12 | SMPD3 or SMPD2 or SMPD4 or SMPD1 or ENPP7 | - Closed in the default model.
MAR08219 | dihydroceramide pool + NADP+ -> ceramide pool + H+ + NADPH | cytosol | - | DEGS1 or DEGS2 | -
MAR08220 | dihydroceramide pool + FAD -> ceramide pool + FADH2 | cytosol | - | DEGS1 or DEGS2 | - Closed in the default model.
RE2675C | dihydroceramide pool + H+ + NADH + O2 -> ceramide pool + 2 H2O + NAD+ | cytosol | - | - | 10722759, 10880336, 11937514, 8449895 Closed in the default model.
MAR00763 | CDP-choline + ceramide pool -> CMP + H+ + SM pool | endoplasmic reticulum | 2.7.8.3 | - | 10856719, 13610834 Closed in the default model.
MAR00783 | H2O + sphingosine-1-phosphate -> Pi + sphingosine | extracellular | 3.1.3.4 | PLPP1 or PLPP2 or PLPP3 | 9705349 Closed in the default model.
MAR08147 | glucosylceramide pool + UDP-galactose -> H+ + LacCer pool + UDP | Golgi apparatus | 2.4.1.- | B3GNT3 | - Closed in the default model.
MAR08148 | LacCer pool + UDP-galactose -> globotriaosylceramide + H+ + UDP | Golgi apparatus | 2.4.1.228 | A4GALT | -
MAR08149 | globotriaosylceramide + UDP-N-acetyl-D-galactosamine -> globoside + H+ + UDP | Golgi apparatus | 2.4.1.79 | B3GALNT1 | -
MAR08150 | globoside + UDP-galactose -> galactosylgloboside + H+ + UDP | Golgi apparatus | 2.4.1.- | B3GALT5 | - Closed in the default model.
MAR08151 | galactosylgloboside + UDP-N-acetylglucosamine -> glcnac-gal-globoside + H+ + UDP | Golgi apparatus | 2.4.1.- | B3GNT3 | - Closed in the default model.
MAR08152 | glcnac-gal-globoside + UDP-galactose -> gal-glcnac-gal-globoside + H+ + UDP | Golgi apparatus | 2.4.1.- | B3GNT3 | - Closed in the default model.
MAR08155 | CMP-N-acetylneuraminate + galactosylgloboside -> CMP + H+ + sialyl-galactosylgloboside | Golgi apparatus | 2.4.99.4 | ST3GAL1 or ST3GAL4 or ST3GAL2 | - Closed in the default model.
MAR08156 | CMP-N-acetylneuraminate + sialyl-galactosylgloboside -> CMP + H+ + sialyl(1,3)-sialyl(2,6)-galactosylgloboside | Golgi apparatus | 2.4.99.- | ST6GALNAC2 | - Closed in the default model.
MAR08159 | CMP-N-acetylneuraminate + sialyl-galactosylgloboside -> CMP + H+ + sialyl(2,3)-sialyl(2,6)-galactosylgloboside | Golgi apparatus | 2.4.99.- | ST6GALNAC2 | - Closed in the default model.
MAR08162 | CMP-N-acetylneuraminate + sialyl-galactosylgloboside -> CMP + disialylgalactosylgloboside + H+ | Golgi apparatus | 2.4.99.8 | ST8SIA1 | - Closed in the default model.
MAR08221 | galactosylgloboside + GDP-L-fucose -> fucosyl-galactosylgloboside + GDP + H+ | Golgi apparatus | 2.4.1.69 | FUT1 or FUT2 | - Closed in the default model.
MAR08194 | globoside + N-acetylgalactosamine -> beta-GalNAc-globoside + H2O | Golgi apparatus | 2.4.1.- | B3GNT3 | - Closed in the default model.
MAR08198 | globoside + UDP-N-acetyl-D-galactosamine -> alpha-GalNAc-globoside + H+ + UDP | Golgi apparatus | 2.4.1.88 | GBGT1 | -
MAR08249 | globotriaosylceramide + UDP-galactose -> galthcrm heparan sulfate + H+ + UDP | Golgi apparatus | 2.4.1.- | B3GNT3 | - Closed in the default model.
MAR08250 | galthcrm heparan sulfate + UDP-galactose -> galgalthcrm heparan sulfate + H+ + UDP | Golgi apparatus | 2.4.1.- | B3GNT3 | - Closed in the default model.
MAR08251 | galgalthcrm heparan sulfate + UDP-galactose -> galgalgalthcrm heparan sulfate + H+ + UDP | Golgi apparatus | 2.4.1.- | B3GNT3 | - Closed in the default model.
MAR08165 | LacCer pool + UDP-N-acetyl-D-galactosamine -> GA2 + H+ + UDP | Golgi apparatus | 2.4.1.92 | B4GALNT1 | - Closed in the default model.
MAR08166 | GA2 + UDP-galactose -> GA1 + H+ + UDP | Golgi apparatus | 2.4.1.62 | B3GALT4 | - Closed in the default model.
MAR08167 | CMP-N-acetylneuraminate + GA1 -> CMP + GM1b + H+ | Golgi apparatus | 2.4.99.4 | ST3GAL1 or ST3GAL4 or ST3GAL2 | - Closed in the default model.
MAR08168 | CMP-N-acetylneuraminate + GM1b -> CMP + GD1alpha + H+ | Golgi apparatus | 2.4.99.-, 2.4.99.7 | ST6GALNAC5 or ST6GALNAC4 or ST6GALNAC6 or ST6GALNAC3 | - Closed in the default model.
MAR08169 | CMP-N-acetylneuraminate + GD1alpha -> CMP + GT1aalpha + H+ | Golgi apparatus | 2.4.99.- | ST6GALNAC2 | - Closed in the default model.
MAR08170 | CMP-N-acetylneuraminate + GT1aalpha -> CMP + GQ1balpha + H+ | Golgi apparatus | 2.4.99.- | ST6GALNAC2 | -
MAR08171 | CMP-N-acetylneuraminate + GM1b -> CMP + GD1c + H+ | Golgi apparatus | 2.4.99.- | ST8SIA5 | 9199191 Closed in the default model.
MAR08172 | CMP-N-acetylneuraminate + GA2 -> CMP + GM2alpha + H+ | Golgi apparatus | 2.4.99.- | ST6GALNAC2 | -
MAR08173 | GM2alpha + UDP-galactose -> GM1alpha + H+ + UDP | Golgi apparatus | 2.4.1.- | B3GNT3 | -
MAR08174 | CMP-N-acetylneuraminate + GM1alpha -> CMP + GD1beta + H+ | Golgi apparatus | 2.4.99.- | ST6GALNAC2 | -
MAR08184 | CMP-N-acetylneuraminate + LacCer pool -> CMP + GM3 + H+ | Golgi apparatus | 2.4.99.9 | ST3GAL5 | - Closed in the default model.
MAR08179 | CMP-N-acetylneuraminate + GM3 -> CMP + GD3 + H+ | Golgi apparatus | - | ST8SIA1 | - Closed in the default model.
MAR08180 | CMP-N-acetylneuraminate + GD3 -> CMP + GT3 + H+ | Golgi apparatus | 2.4.99.- | ST8SIA5 | 9199191 Closed in the default model.
MAR08192 | GT3 + UDP-N-acetyl-D-galactosamine -> GT2 + H+ + UDP | Golgi apparatus | 2.4.1.92 | B4GALNT1 | - Closed in the default model.
MAR08187 | GT2 + UDP-galactose -> GT1c + H+ + UDP | Golgi apparatus | 2.4.1.62 | B3GALT4 | - Closed in the default model.
MAR08176 | CMP-N-acetylneuraminate + GT1c -> CMP + GQ1c + H+ | Golgi apparatus | 2.4.99.- | ST6GALNAC2 | - Closed in the default model.
MAR08177 | CMP-N-acetylneuraminate + GQ1c -> CMP + GP1c + H+ | Golgi apparatus | 2.4.99.- | ST8SIA5 | 1606358 Closed in the default model.
MAR08183 | CMP-N-acetylneuraminate + GQ1c -> CMP + GP1calpha + H+ | Golgi apparatus | 2.4.99.- | ST8SIA5 | - Closed in the default model.
MAR08228 | acetyl-CoA + GT3 -> 9-O-acetylated-GT3 + CoA | Golgi apparatus | - | SLC33A1 | - Closed in the default model.
MAR08191 | GD3 + UDP-N-acetyl-D-galactosamine -> GD2 + H+ + UDP | Golgi apparatus | 2.4.1.92 | B4GALNT1 | -
MAR08186 | GD2 + UDP-galactose -> GD1b + H+ + UDP | Golgi apparatus | 2.4.1.62 | B3GALT4 | -
MAR08189 | CMP-N-acetylneuraminate + GD1b -> CMP + GT1b + H+ | Golgi apparatus | 2.4.99.4 | ST3GAL1 or ST3GAL4 or ST3GAL2 | -
MAR08178 | CMP-N-acetylneuraminate + GT1b -> CMP + GQ1balpha + H+ | Golgi apparatus | 2.4.99.- | ST6GALNAC6 | -
MAR08181 | CMP-N-acetylneuraminate + GT1b -> CMP + GQ1b + H+ | Golgi apparatus | 2.4.99.- | ST8SIA5 | 9199191 Closed in the default model.
MAR08226 | acetyl-CoA + GD3 -> 9-O-acetylated-GD3 + CoA | Golgi apparatus | - | SLC33A1 | - Closed in the default model.
MAR08190 | GM3 + UDP-N-acetyl-D-galactosamine -> GM2 + H+ + UDP | Golgi apparatus | 2.4.1.92 | B4GALNT1 | - Closed in the default model.
MAR08185 | GM2 + UDP-galactose -> GM1 + H+ + UDP | Golgi apparatus | 2.4.1.62 | B3GALT4 | -
MAR08188 | CMP-N-acetylneuraminate + GM1 -> CMP + GD1a + H+ | Golgi apparatus | 2.4.99.4 | ST3GAL1 or ST3GAL4 or ST3GAL2 | -
MAR08175 | CMP-N-acetylneuraminate + GD1a -> CMP + GT1aalpha + H+ | Golgi apparatus | 2.4.99.- | ST6GALNAC6 | -
MAR08182 | CMP-N-acetylneuraminate + GD1a -> CMP + GT1a + H+ | Golgi apparatus | 2.4.99.- | ST8SIA5 | 9199191 Closed in the default model.
MAR08197 | beta-GalNAc-globoside + H+ + UDP -> globoside + UDP-N-acetyl-D-galactosamine | lysosome | - | - | - Closed in the default model.
MAR08201 | alpha-GalNAc-globoside + H+ + UDP -> globoside + UDP-N-acetyl-D-galactosamine | lysosome | 3.2.1.49 | NAGA | -
MAR00786 | H2O + LacCer pool -> galactose + glucosylceramide pool | lysosome | 3.2.1.23 | LCT and GLB1L and GLB1 and TMPPE | - Closed in the default model.
MAR08206 | D-galactosyl-N-acylsphingosine + PAPS -> H+ + PAP + sulfatide galactocerebroside | Golgi apparatus | 2.8.2.11 | GAL3ST1 | - Closed in the default model.
MAR08209 | H2O + sulfatide galactocerebroside -> D-galactosyl-N-acylsphingosine + H+ + sulfate | lysosome | - | ARSA | - Closed in the default model.
MAR08210 | D-galactosyl-N-acylsphingosine + H2O -> ceramide pool + galactose | lysosome | 3.2.1.46 | GALC | -
MAR08211 | ceramide pool + H2O -> sphingosine + fatty acid pool | lysosome | - | ASAH1 | -
MAR08212 | digalactosylceramide + PAPS -> digalactosylceramidesulfate + H+ + PAP | Golgi apparatus | 2.8.2.11 | GAL3ST1 | - Closed in the default model.
MAR08217 | digalactosylceramide + H2O -> D-galactosyl-N-acylsphingosine + galactose | lysosome | 3.2.1.22 | GLA | - Closed in the default model.
MAR08224 | acetyl-CoA + GD3 -> 9-O-acetylated-GD3 + CoA | cytosol | - | SLC33A1 | -
MAR08227 | acetyl-CoA + GT3 -> 9-O-acetylated-GT3 + CoA | cytosol | - | SLC33A1 | - Closed in the default model.
MAR08233 | H2O + sphinganine-1-phosphate -> Pi + sphinganine | endoplasmic reticulum | 3.1.3.- | SGPP1 | - Closed in the default model.
MAR08235 | H2O + sphingosine-1-phosphate -> Pi + sphingosine | endoplasmic reticulum | 3.1.3.- | SGPP1 | - Closed in the default model.
MAR08238 | H2O + sphingosine-1-phosphate -> ethanolamine-phosphate + H+ + palmitate | endoplasmic reticulum | 4.1.2.27 | SGPL1 | -
MAR08248 | ceramide pool + UDP-glucose -> glucosylceramide pool + H+ + UDP | endoplasmic reticulum | 2.4.1.80 | UGCG | -
MAR00765 | glucosylceramide pool + UDP-galactose -> H+ + LacCer pool + UDP | endoplasmic reticulum | 2.4.1.- | GLT8D1 or B4GALT7 or PIGV or PIGB or POMGNT1 or B4GALT1 or UGGT2 or GALNTL5 or GALNT7 or B4GALT2 or A4GNT or B4GALT6 or PIGZ or GLT8D2 or B4GALT4 or GCNT7 or STT3A or UGGT1 or B4GALNT3 or PIGM or OGT or GBGT1 or B3GNT7 or B4GALT5 or B4GALT3 or B3GALT2 or B3GALNT2 or POGLUT1 or STT3B or B4GALNT2 or MGAT5B or B3GNT2 or B3GALT1 or FUT9 or POFUT3 or QTGAL or B3GNT4 or B3GNT5 or B3GNT8 or B3GNT3 or FUT7 or B4GALNT4 or B3GALT5 or B3GLCT or ALG1L1P or FUT4 or POFUT4 or B3GNT6 or GLT6D1 or MGAT4D or B3GNT9 or ALG1L2 | 10856719
Beta-1, 4 N-Acetylgalactosaminyltransferase | UDP-N-acetyl-D-galactosamine + Galactosyl Glucosyl Ceramide -> GA2 + H+ + UDP | Golgi apparatus | 2.4.1.92 | B4GALNT1 | 1601877, 8702839
Beta-Galactosidase, Lysosomal | H2O + Ganglioside Gm1 -> galactose + GM2 | lysosome | - | CTSA or GALNS or GLB1 or GM2A or PSAP or NEU1 | - Closed in the default model.
Hexosaminidase A, Lysosomal | GM2 + H2O -> GM3 + N-acetylgalactosamine | lysosome | - | HEXB and GM2A and HEXA | -
Sialidase, Lysosomal (Neu1) | GM3 + H2O -> N-acetylneuraminate + Galactosyl Glucosyl Ceramide | lysosome | - | CTSA and GALNS and GLB1 and NEU1 | -
Beta-Galactosidase, Lysosomal | H2O + GA1 -> galactose + GA2 | lysosome | - | CTSA or GALNS or GLB1 or GM2A or PSAP or NEU1 | -
Hexosaminidase A;Lysosomal Or Hexosaminidase B;Lysosomal | H2O + GA2 -> N-acetylgalactosamine + Galactosyl Glucosyl Ceramide | lysosome | - | (HEXB and GM2A and HEXA) or (HEXB and GM2A) | -
Beta-Galactosidase, Lysosomal | H2O + GD1b -> galactose + GD2 | lysosome | - | GLB1 | -
Hexosaminidase A, Lysosomal | H2O + GD2 -> N-acetylgalactosamine + GD3 | lysosome | - | HEXB and HEXA | -
Alpha-Galactosidase, Lysosomal | globotriaosylceramide + H2O -> galactose + Galactosyl Glucosyl Ceramide | lysosome | - | GLA and PSAP | -
Sialidase, Cytosol (Neu2) | GD1a + H2O -> N-acetylneuraminate + Ganglioside Gm1 | cytosol | - | NEU2 | - Closed in the default model.
Sialidase, Cytosol (Neu2) | H2O + Ganglioside Gm1 -> GA1 + N-acetylneuraminate | cytosol | - | NEU2 | - Closed in the default model.
Sialidase, Cytosol (Neu2) | GD1b + H2O -> N-acetylneuraminate + Ganglioside Gm1 | cytosol | - | NEU2 | - Closed in the default model.
Sialidase, Plasma Membrane (Neu3) | GD1c + H2O -> N-acetylneuraminate + GM1b | extracellular | - | - | - Closed in the default model.
Sialidase, Plasma Membrane (Neu3) | H2O + GM1b -> N-acetylneuraminate + GA1 | extracellular | - | NEU3 | - Closed in the default model.
Sialidase, Plasma Membrane (Neu3) | H2O + GD1a -> N-acetylneuraminate + Ganglioside Gm1 | extracellular | - | NEU3 | - Closed in the default model.
Sialidase, Plasma Membrane (Neu3) | GQ1b + H2O -> N-acetylneuraminate + GT1b | extracellular | - | NEU3 | - Closed in the default model.
Sialidase, Plasma Membrane (Neu3) | H2O + GT1b -> N-acetylneuraminate + GD1b | extracellular | - | NEU3 | - Closed in the default model.
Sialidase, Plasma Membrane (Neu3) | H2O + GD1b -> N-acetylneuraminate + Ganglioside Gm1 | extracellular | - | NEU3 | - Closed in the default model.
Sialidase, Plasma Membrane (Neu3) | H2O + GD2 -> GM2 + N-acetylneuraminate | extracellular | - | NEU3 | - Closed in the default model.
Hexosaminidase A, Plasma Membrane | H2O + GM2 -> N-acetylgalactosamine + GM3 | extracellular | - | HEXB and GM2A and HEXA | -
Sialidase, Plasma Membrane (Neu3) | H2O + GM3 -> N-acetylneuraminate + Galactosyl Glucosyl Ceramide | extracellular | - | NEU3 | - Closed in the default model.
Beta-Galactosidase, Plasma Membrane | H2O + Galactosyl Glucosyl Ceramide -> galactose + glucosylceramide pool | extracellular | - | GLB1 | -
MAR00766 | galactose + glucosylceramide pool -> H2O + LacCer pool | extracellular | 3.2.1.23 | LCT or GLB1L or GLB1 | 12133002, 4475632, 5810070 Closed in the default model.
Beta-Glucosidase, Plasma Membrane (Gba2) | glucosylceramide pool + H2O -> glucose + ceramide pool | extracellular | - | GBA2 | -
Sphingomyelin Synthase 2 | PC-LD pool + ceramide pool -> SM pool + 1,2-diacylglycerol-LD-PC pool | extracellular | - | SGMS2 | - Closed in the default model.
Alpha-N-Acetylneuraminate Alpha-2, 8-Sialyltransferase | GM3 + CMP-N-acetylneuraminate -> CMP + H+ + GD3 | extracellular | - | ST8SIA4 | - Closed in the default model.
Sialidase, Plasma Membrane (Neu3) | H2O + GD3 -> N-acetylneuraminate + GM3 | extracellular | - | NEU3 | - Closed in the default model.
MAR00735 | ceramide pool + PC-LD pool -> SM pool + 1,2-diacylglycerol-LD-PC pool | Golgi apparatus | 2.7.8.27 | SGMS2 or SGMS1 | 17449912, 14976195, 14685263, 4339164, 4817756 Closed in the default model.
MAR08242 | H2O + SM pool -> ceramide pool + H+ + phosphocholine | Golgi apparatus | 3.1.4.12 | SMPD3 | - Closed in the default model.
Sphingomyelin Synthase | ceramide pool + PC-LD pool -> SM pool + 1,2-diacylglycerol-LD-PC pool | nucleus | - | - | - Closed in the default model.
Neutral Sphingomyelinase | H2O + SM pool -> H+ + ceramide pool + phosphocholine | nucleus | - | SMPD3 | - Closed in the default model.

Subsystem: Sphingolipid metabolism